One subsystem of bin_148 (David-Lee86/min-com-choc), a genome-scale metabolic model of an organism or community that the file does not name: 3 reactions and 5 genes.

1. L-O-Phosphoserine phosphohydrolase
   O-phospho-L-serine + H2O => L-serine + phosphate  (cytosol)
   Genes: bin_148_contig15_125117_126001_-

2. 3-Phosphoserine:2-oxoglutarate aminotransferase
   O-phospho-L-serine + 2-oxoglutarate <=> L-glutamate + 3-phosphooxypyruvate  (cytosol)
   Genes: bin_148_contig4_53230_54405_+

3. 3-Phospho-D-glycerate:NAD+ 2-oxidoreductase
   3-phospho-D-glycerate + NAD+ <=> H+ + 3-phosphooxypyruvate + NADH  (cytosol)
   Genes: (bin_148_contig5_86110_86283_-) or (bin_148_contig5_85716_86147_-) or (bin_148_contig5_86418_86687_-)

Genes: bin_148_contig15_125117_126001_-, bin_148_contig4_53230_54405_+, bin_148_contig5_86110_86283_-, bin_148_contig5_85716_86147_-, bin_148_contig5_86418_86687_-

Subsystem: L-serine biosynthesis I